One subsystem of Path2Models BMID000000140322, a genome-scale metabolic model of Salmonella enteritidis PT4 (strain P125109): 6 reactions and 4 genes.
The model assigns no subsystems; reactions are grouped by the KEGG pathway of their KEGG reaction, so a group may be only a fragment of its pathway. Arrows are two-way because the pipeline did not curate directions.

reaction | equation | compartment | EC | gene rule | PMID
R07771 | AMP + a [lipoyl-carrier protein] N6-lipoyl-L-lysine <=> lipoyl-AMP(1-) + apoprotein | intracellular | 2.7.7.63 | SEN4332 | -
ATP:lipoate adenylyltransferase | H(+) + lipoate + ATP <=> diphosphate(3-) + lipoyl-AMP(1-) | intracellular | 2.7.7.63 | SEN4332 or MetaCyc_GH9O_5743_MONOMER | -
lipoyl-[acp]:protein N6-lipoyltransferase | holo-[acyl-carrier protein] + a [lipoyl-carrier protein] N6-lipoyl-L-lysine <=> Lipoyl-[acp] + apoprotein | intracellular | 2.3.1.181 | SEN0604 | -
octanoyl-[acp]:sulfur sulfurtransferase | 2 5'-deoxyadenosine + 2 L-methionine zwitterion + Lipoyl-[acp] <=> 2 S-adenosyl-L-methionine + 2 a sulfur acceptor + octanoyl-[acyl-carrier protein] | intracellular | 2.8.1.8 | SEN0602 | -
protein N6-(octanoyl)lysine:sulfur sulfurtransferase | 2 5'-deoxyadenosine + 2 L-methionine zwitterion + a [lipoyl-carrier protein] N6-lipoyl-L-lysine <=> 2 S-adenosyl-L-methionine + Protein N6-(octanoyl)lysine + 2 a sulfur acceptor | intracellular | 2.8.1.8 | SEN0602 | -
octanoyl-[acp]:protein N6-octanoyltransferase | apoprotein + octanoyl-[acyl-carrier protein] <=> Protein N6-(octanoyl)lysine + holo-[acyl-carrier protein] | intracellular | 2.3.1.181 | SEN0604 | -

Genes: SEN0602, SEN0604, SEN4332, MetaCyc_GH9O_5743_MONOMER

Subsystem: Lipoic acid metabolism